Reactions with no subsystem in Enterococcus faecalis ERV31
Subsystem of AGORA2 Enterococcus faecalis ERV31, a genome-scale metabolic model of Enterococcus faecalis ERV31, version 2.01. It holds 16 reactions and 19 genes.

1. ATP synthase (four protons for one ATP), EC 3.6.3.14
   ADP [cytosol] + 4 H+ [extracellular space] + phosphate [cytosol] => ATP [cytosol] + H2O [cytosol] + 3 H+ [cytosol]
   Genes: HMPREF1332_RS08870 and unknown gene and HMPREF1332_RS08860 and unknown genes and HMPREF1332_RS08865 and unknown gene and HMPREF1332_RS08855 and (WP_002356559.1 or HMPREF1332_RS08875)
   MetaNetX MNXR81785

2. cytochrome oxidase bd (ubiquinol-8: 2 protons), EC 1.10.3.14
   2 H+ [cytosol] + 0.5 O2 [cytosol] + Ubiquinol-8 [cytosol] => H2O [cytosol] + 2 H+ [extracellular space] + Ubiquinone-8 [cytosol]
   Genes: 1134789.3.1907.peg or 1134789.3.1908.peg
   MetaNetX MNXR55178

3. Fe2 NAD oxidoreductase
   2 Fe2+ + H+ + NAD+ <=> 2 Fe3+ + NADH  (cytosol)
   Genes: HMPREF1332_RS01535 or HMPREF1332_RS07910
   MetaNetX MNXR7459

4. bio1
   0.0079397 10-Formyltetrahydrofolate + 0.0079397 2-Demethylmenaquinone 8 + 0.0079397 5-Methyltetrahydrofolate + 0.0079397 acyl carrier protein + 0.0018061 Peptidoglycan polymer (n subunits) + 0.0079397 Adenosylcobalamin + 0.0018061 Anteisoheptadecanoyllipoteichoic acid (n=24), linked, unsubstituted + 0.0018061 Anteisoheptadecanoyllipoteichoic acid (n=24), linked, N-acetyl-D-glucosamine + 0.0018061 Anteisoheptadecanoyllipoteichoic acid (n=24), linked, D-alanine substituted + 0.0018061 Anteisoheptadecanoyllipoteichoic acid (n=24), linked, glucose substituted + 0.26756 L-alanine + 0.0079397 S-Adenosyl-L-methionine + 0.1934 L-arginine + 0.14833 L-asparagine + 0.14833 L-aspartate + 41.2914 ATP + 0.0079397 calcium(2+) + 0.0079397 Chloride + 0.0085871 cardiolipin (tetraoctadecanoyl, n-C18:0) + 0.0085871 cardiolipin (14-methyl-hexadecanoyl, anteiso-C17) + 0.0085871 cardiolipin (15-methyl-hexadecanoyl, iso-C17) + 0.0079397 CoA + 0.0079397 Co2+ + 0.026124 CTP + 0.0079397 Cu2+ + 0.056954 L-cysteine + 0.016825 dATP + 0.010052 dCTP + 0.010052 dGTP + DNA replication + 0.016825 dTTP + 0.0079397 FAD + 0.0079397 Fe2+ + 0.0079397 Fe3+ + 0.261 L-glutamine + 0.261 L-glutamate + 0.40933 Glycine + 0.0018061 glycerol teichoic acid (n=45), linked, unsubstituted + 0.0018061 glycerol teichoic acid (n=45), linked, D-ala substituted + 0.0018061 glycerol teichoic acid (n=45), linked, glucose substituted + 0.0079397 Reduced glutathione + 0.042403 GTP + 41.257 H+ + 0.081948 L-histidine + 0.0018061 Isoheptadecanoyllipoteichoic acid (n=24), linked, unsubstituted + 0.0018061 Isoheptadecanoyllipoteichoic acid (n=24), linked, N-acetyl-D-glucosamine + 0.0018061 Isoheptadecanoyllipoteichoic acid (n=24), linked, D-alanine substituted + 0.0018061 Isoheptadecanoyllipoteichoic acid (n=24), linked, glucose substituted + 0.27043 L-isoleucine + 0.0079397 potassium + 0.34746 L-leucine + 0.3237 L-lysine + 0.1135 L-methionine + 0.0079397 magnesium + 0.0079397 Mn2+ + 0.0079397 Menaquinone 8 + 0.0079397 NAD+ + 0.0079397 NADP+ + 0.0085871 phosphatidylethanolamine (dioctadecanoyl, n-C18:0) + 0.0085871 Phosphatidylethanolamine (14-methyl-hexadecanoyl, anteiso-C17) + 0.0085871 Phosphatidylethanolamine (15-methyl-hexadecanoyl, iso-C17) + 0.0085871 Phosphatidylglycerol (dioctadecanoyl, n-C18:0) + 0.0085871 Phosphatidylglycerol (14-methyl-hexadecanoyl, anteiso-C17) + 0.0085871 Phosphatidylglycerol (15-methyl-hexadecanoyl, iso-C17) + 0.17619 L-phenylalanine + 0.0079397 Protoheme + 0.16103 L-proline + Protein biosynthesis + 0.0079397 Putrescine + 0.0079397 Pyridoxal 5-phosphate + 0.0079397 Ubiquinone-8 + 0.0079397 Riboflavin + RNA transcription + 0.21675 L-serine + 0.0079397 Siroheme + 0.0079397 sulfate + 0.0079397 Spermidine + 0.0018061 Stearoyllipoteichoic acid (n=24), linked, unsubstituted + 0.0018061 Stearoyllipoteichoic acid (n=24), linked, N-acetyl-D-glucosamine + 0.0018061 Stearoyllipoteichoic acid (n=24), linked, D-alanine substituted + 0.0018061 Stearoyllipoteichoic acid (n=24), linked, glucose substituted + 0.0018061 minor teichoic acid (acetylgalactosamine glucose phosphate, n=30) + 0.0079397 5,6,7,8-Tetrahydrofolate + 0.0079397 Thiamine diphosphate + 0.18684 L-threonine + 0.054496 L-tryptophan + 0.11104 L-tyrosine + 0.0018061 Undecaprenyl diphosphate + 0.028225 UTP + 0.30772 L-valine + 0.0079397 Zinc => 0.0072242 Peptidoglycan polymer (n-1 subunits) + 41.257 ADP + 0.0079397 apoprotein + Produced biomass + 0.0079397 Cobinamide + 0.0079397 5,6-Dimethylbenzimidazole + 45.354 H2O + 41.2491 phosphate + 0.1849 Diphosphate  (cytosol)

5. flavin reductase (NAD), EC 1.5.1.36, 1.5.1.41
   H+ + NADH + Riboflavin => NAD+ + Reduced riboflavin  (cytosol)
   Genes: HMPREF1332_RS04980
   MetaNetX MNXR82867

6. frdo, EC 1.18.1.2
   Reduced ferredoxin + NADP+ => Oxidized ferredoxin + H+ + NADPH  (cytosol)
   Genes: WP_002415843.1

7. hydrogenase (ubiquinone-8: 2 protons), EC 1.12.99.6
   Hydrogen [cytosol] + 2 H+ [cytosol] + Ubiquinone-8 [cytosol] => 2 H+ [extracellular space] + Ubiquinol-8 [cytosol]
   Genes: unknown genes and (WP_002356974.1 or HMPREF1332_RS09790) and unknown genes
   MetaNetX MNXR69266

8. NADH dehydrogenase (ubiquinone-8 ), EC 1.6.5.3
   H+ + NADH + Ubiquinone-8 => NAD+ + Ubiquinol-8  (cytosol)
   Genes: WP_002354747.1 or HMPREF1332_RS12535 or WP_002360017.1 or HMPREF1332_RS09760
   MetaNetX MNXR83430

9. NADH dehydrogenase (ubiquinone-8 & 3.5 protons), EC 1.6.5.3
   4.5 H+ [cytosol] + NADH [cytosol] + Ubiquinone-8 [cytosol] => 3.5 H+ [extracellular space] + NAD+ [cytosol] + Ubiquinol-8 [cytosol]
   Genes: WP_002361833.1
   MetaNetX MNXR83431

10. cytochrome oxidase bd (menaquinol-8: 2 protons), EC 1.10.3.12
   2 H+ [cytosol] + Menaquinol 8 [cytosol] + 0.5 O2 [cytosol] => H2O [cytosol] + 2 H+ [extracellular space] + Menaquinone 8 [cytosol]
   Genes: 1134789.3.1907.peg or 1134789.3.1908.peg
   MetaNetX MNXR68616

11. NADH dehydrogenase (menaquinone-8 & 0 protons), EC 1.6.5.3
   H+ + Menaquinone 8 + NADH => Menaquinol 8 + NAD+  (cytosol)
   Genes: HMPREF1332_RS09760 or WP_002354747.1 or HMPREF1332_RS12535 or WP_002360017.1
   MetaNetX MNXR83428

12. Trimethylamine N-oxide reductase (menaquinol 8), EC 1.6.6.9
   H+ + Menaquinol 8 + Trimethylamine N-oxide => H2O + Menaquinone 8 + trimethylamine  (cytosol)
   MetaNetX MNXR26708

13. NADH dehydrogenase (menaquinone-8 & 2 protons), EC 1.6.5.3
   3 H+ [cytosol] + Menaquinone 8 [cytosol] + NADH [cytosol] => 2 H+ [extracellular space] + Menaquinol 8 [cytosol] + NAD+ [cytosol]
   Genes: WP_002361833.1
   MetaNetX MNXR69516

14. NADH dehydrogenase (demethylmenaquinone-8 & 2.8 protons), EC 1.6.5.3
   2-Demethylmenaquinone 8 [cytosol] + 3.8 H+ [cytosol] + NADH [cytosol] => 2-Demethylmenaquinol 8 [cytosol] + 2.8 H+ [extracellular space] + NAD+ [cytosol]
   Genes: WP_002361833.1
   MetaNetX MNXR69517

15. Trimethylamine N-oxide reductase (demethylmenaquinol 8), EC 1.6.6.9
   2-Demethylmenaquinol 8 + H+ + Trimethylamine N-oxide => 2-Demethylmenaquinone 8 + H2O + trimethylamine  (cytosol)
   MetaNetX MNXR26771

16. NADH dehydrogenase (demethylmenaquinone-8 & 0 protons), EC 1.6.5.3
   2-Demethylmenaquinone 8 + H+ + NADH => 2-Demethylmenaquinol 8 + NAD+  (cytosol)
   Genes: HMPREF1332_RS12535 or WP_002360017.1 or WP_002354747.1 or HMPREF1332_RS09760
   MetaNetX MNXR26765